# Starch and sucrose metabolism - Bacillus subtilis subsp. subtilis RO-NN-1
KEGG pathway bsr00500
Organism: Bacillus subtilis subsp. subtilis RO-NN-1 (Prokaryotes > Bacteria > Bacilli > Bacillus)
The steps and any description are KEGG's general ones. This genome's genes are matched to them by orthology.
Class: Metabolism > Carbohydrate metabolism

[Glycogen biosynthesis, glucose-1P => glycogen/starch (module M00854, complete in this genome)]
(1) D-Glucose 1-phosphate => UDP-glucose. UTP + D-Glucose 1-phosphate <=> Diphosphate + UDP-glucose (R00289, EC 2.7.7.9). Catalysed by UTP--glucose-1-phosphate uridylyltransferase: gtaB (I33_3697), I33_3144, galU (I33_2036).
(2) UDP-glucose => Amylose. UDP-glucose + Amylose <=> UDP + Amylose (R00292, EC 2.4.1.11). Catalysed by glycogen synthase: I33_2573.
(3) From the substrate of step 1: D-Glucose 1-phosphate => ADP-glucose. ATP + D-Glucose 1-phosphate <=> Diphosphate + ADP-glucose (R00948, EC 2.7.7.27). Catalysed by glucose-1-phosphate adenylyltransferase: glgD (I33_3156), glgC (I33_3157).
(4) ADP-glucose => Amylose. ADP-glucose + Amylose <=> ADP + Amylose (R02421, EC 2.4.1.21). Catalysed by starch synthase: I33_3155.
(5) Amylose <=> Starch (R02110, EC 2.4.1.18). Catalysed by 1,4-alpha-glucan branching enzyme: glgB (I33_3158).

[Glycogen degradation, glycogen => glucose-6P (module M00855, partly present)]
(1) Starch => D-Glucose 1-phosphate. Starch + Orthophosphate <=> Amylose + D-Glucose 1-phosphate (R02111, EC 2.4.1.1). Catalysed by glycogen phosphorylase: glgP (I33_3154); pullulanase: pulA (I33_3049).
(2) D-Glucose 1-phosphate <=> D-Glucose 6-phosphate (R08639, EC 5.4.2.2). Catalysed by phosphoglucomutase: I33_1058.

[Further reactions]
- D-Glucose 1-phosphate => CDP-glucose. CTP + D-Glucose 1-phosphate <=> Diphosphate + CDP-glucose (R00956, EC 2.7.7.33). Catalysed by glucose-1-phosphate cytidylyltransferase: yfnH (I33_0819).
- D-Glucose => D-Glucose 6-phosphate. ATP + D-Glucose <=> ADP + D-Glucose 6-phosphate (R00299, EC 2.7.1.2). Catalysed by glucokinase: I33_2567.
- beta-D-Glucose 1-phosphate <=> D-Glucose 6-phosphate (R11310, EC 5.4.2.6). Catalysed by beta-phosphoglucomutase: pgmB (I33_3574).
- D-Glucose 6-phosphate <=> D-Fructose 6-phosphate (R00771, EC 5.3.1.9). Catalysed by glucose-6-phosphate isomerase: pgi (I33_3226).
- alpha,alpha'-Trehalose 6-phosphate => D-Glucose + D-Glucose 6-phosphate. H2O + alpha,alpha'-Trehalose 6-phosphate <=> D-Glucose + D-Glucose 6-phosphate (R00837, EC 3.2.1.122, 3.2.1.93). Catalysed by trehalose-6-phosphate hydrolase: treC (I33_0877); maltose-6'-phosphate glucosidase: I33_0923.
- alpha,alpha-Trehalose => alpha,alpha'-Trehalose 6-phosphate. alpha,alpha-Trehalose + Protein N(pi)-phospho-L-histidine <=> alpha,alpha'-Trehalose 6-phosphate + Protein histidine (R02780, EC 2.7.1.201). Catalysed by sugar PTS system EIIA component: I33_2283; trehalose PTS system EIIBC or EIIBCA component: treP (I33_0876).
- Cellobiose => 6-Phospho-beta-D-glucosyl-(1,4)-D-glucose. Protein N(pi)-phospho-L-histidine + Cellobiose <=> Protein histidine + 6-Phospho-beta-D-glucosyl-(1,4)-D-glucose (R11172, EC 2.7.1.205). Catalysed by cellobiose PTS system EIIA component: I33_4013, I33_0670; cellobiose PTS system EIIB component: I33_4015, I33_0669; cellobiose PTS system EIIC component: I33_3992, I33_4014, I33_0671.
- 6-Phospho-beta-D-glucosyl-(1,4)-D-glucose => D-Glucose 6-phosphate + D-Glucose. 6-Phospho-beta-D-glucosyl-(1,4)-D-glucose + H2O <=> D-Glucose + D-Glucose 6-phosphate (R00839, EC 3.2.1.86). Catalysed by 6-phospho-beta-glucosidase: I33_4012; 6-phospho-beta-glucosidase: I33_0392, I33_0672, I33_4084, I33_4176.
- Cellulose => Cellodextrin. Cellulose + H2O <=> Cellulose + Cellodextrin (R11307, EC 3.2.1.4). Catalysed by endoglucanase: I33_2031.
- Cellodextrin <=> Cellobiose (R11308, EC 3.2.1.4). Catalysed by endoglucanase: I33_2031.
- Starch <=> Dextrin + Maltose (R02112, EC 3.2.1.1, 3.2.1.133). Catalysed by alpha-amylase: I33_0348; cyclomaltodextrinase / maltogenic alpha-amylase / neopullulanase: I33_3581.
- Maltose => D-Glucose. Maltose + H2O <=> 2 D-Glucose (R00028, EC 3.2.1.20). Catalysed by alpha-glucosidase: I33_3218.
- Maltose => D-Glucose + beta-D-Glucose 1-phosphate. Maltose + Orthophosphate <=> D-Glucose + beta-D-Glucose 1-phosphate (R01555, EC 2.4.1.8). Catalysed by maltose phosphorylase: I33_3576.
- Maltose => Maltose 6'-phosphate. Protein N(pi)-phospho-L-histidine + Maltose <=> Protein histidine + Maltose 6'-phosphate (R04111, EC 2.7.1.208). Catalysed by alpha-glucoside PTS system EIICB component: I33_0925; sugar PTS system EIIA component: I33_2283.
- Maltose 6'-phosphate => D-Glucose + D-Glucose 6-phosphate. H2O + Maltose 6'-phosphate <=> D-Glucose + D-Glucose 6-phosphate (R00838, EC 3.2.1.122). Catalysed by maltose-6'-phosphate glucosidase: I33_0923.
- Dextrin => D-Glucose. Dextrin + H2O <=> D-Glucose + Dextrin (R01791, EC 3.2.1.10). Catalysed by oligo-1,6-glucosidase: I33_3575, I33_0325.
- Cyclomaltodextrin => Maltodextrin. Cyclomaltodextrin + H2O <=> Maltodextrin (R03122, EC 3.2.1.54). Catalysed by cyclomaltodextrinase / maltogenic alpha-amylase / neopullulanase: I33_3581.
- Maltodextrin => Maltose. Maltodextrin + H2O <=> Maltose (R11262, EC 3.2.1.1, 3.2.1.133). Catalysed by alpha-amylase: I33_0348; cyclomaltodextrinase / maltogenic alpha-amylase / neopullulanase: I33_3581.
- Sucrose => D-Glucose + D-Fructose. Sucrose + H2O <=> D-Fructose + D-Glucose (R00801, EC 3.2.1.10, 3.2.1.20, 3.2.1.26). Catalysed by oligo-1,6-glucosidase: I33_3575, I33_0325; alpha-glucosidase: I33_3218; beta-fructofuranosidase: I33_3954.
- D-Fructose => D-Fructose 6-phosphate. ATP + D-Fructose <=> ADP + D-Fructose 6-phosphate (R00760, EC 2.7.1.4). Catalysed by fructokinase: I33_0704, I33_0674.
- Sucrose => Sucrose 6-phosphate. Sucrose + Protein N(pi)-phospho-L-histidine <=> Sucrose 6-phosphate + Protein histidine (R00811, EC 2.7.1.211). Catalysed by sucrose PTS system EIIBCA or EIIBC component: I33_3995, I33_3955, I33_0213.
- Sucrose 6-phosphate => D-Fructose + D-Glucose 6-phosphate. Sucrose 6-phosphate + H2O <=> D-Fructose + D-Glucose 6-phosphate (R03921, EC 3.2.1.26). Catalysed by beta-fructofuranosidase: I33_3954.
- Isomaltose => D-Glucose. Isomaltose + H2O <=> alpha-D-Glucose + D-Glucose (R01718, EC 3.2.1.10). Catalysed by oligo-1,6-glucosidase: I33_3575, I33_0325.
- Sucrose => Levan + D-Glucose. D-Glucose + Levan <=> Sucrose + Levan (R05140, EC 2.4.1.10). Catalysed by levansucrase: I33_3564.
- Levan <=> Levanbiose (R11311, EC 3.2.1.65). Catalysed by levanase: I33_3565.

[Compounds on the reference map, across all species]
UDP-glucose; D-Glucose; D-Fructose 6-phosphate; Sucrose; D-Glucose 6-phosphate; D-Fructose; D-Glucose 1-phosphate; Cellobiose; Maltose; Isomaltose; Starch; Dextran; GDP-glucose; ADP-glucose; CDP-glucose; beta-D-Glucose 1-phosphate; alpha,alpha'-Trehalose 6-phosphate; Amylose; Dextrin; Cellulose; beta-D-Glucoside; 1,3-beta-D-Glucan; Cyclomaltodextrin; alpha,alpha-Trehalose; alpha-D-Glucose 1,6-bisphosphate; Levanbiose; Cellodextrin; Maltodextrin; Sucrose 6'-phosphate; Maltose 6'-phosphate; (2,1-beta-D-Fructosyl)n; 6-Phospho-beta-D-glucosyl-(1,4)-D-glucose; 3-Ketosucrose; Levan; 1-alpha-D-[(1->4)-alpha-D-Glucosyl](n-1)-alpha-D-glucopyranoside; Sucrose 6-phosphate; alpha-Maltose 1-phosphate

[Modules complete in this genome]
- Glycogen biosynthesis, glucose-1P => glycogen/starch (M00854)

[Related pathways]
- Glycolysis / Gluconeogenesis; Amino sugar and nucleotide sugar metabolism
